Thiamine metabolism in Methylocystis bryophila
Subsystem of mbry_add_bio_from_modelseed (xinlia/BuildGEM), a genome-scale metabolic model of Methylocystis bryophila. It holds 10 reactions.
The model file names no subsystems; reactions are grouped by the subsystem or pathway that their identifiers have in BiGG, VMH, KEGG or MetaCyc, so a group may be only a fragment of its pathway.

1. glycine oxidase, EC 1.4.3.19
   Glycine => 2 H+ + Iminoglycine  (cytosol)

2. 1-deoxy-D-xylulose 5-phosphate:thiol sulfurtransferase
   1-deoxy-D-xylulose5-phosphate + Iminoglycine + C15814 => C15810 + (2R,5Z)-4-methyl-5-[2-(phosphonatooxy)ethylidene]-2,5-dihydro-1,3-thiazole-2-carboxylate + 2 H2O + H+  (cytosol)

3. L-cysteine:[ThiI] sulfurtransferase, EC 2.8.1.7
   C15811 + L-Cysteine => C15812 + L-Alanine  (cytosol)

4. ATP:4-amino-5-hydroxymethyl-2-methylpyrimidine 5-phosphotransferase, EC 2.7.1.49
   Toxopyrimidine + ATP => ADP + H+ + 4-Amino-5-phosphomethyl-2-methylpyrimidine  (cytosol)

5. ATP:4-amino-2-methyl-5-phosphomethylpyrimidine phosphotransferase, EC 2.7.4.7
   4-Amino-5-phosphomethyl-2-methylpyrimidine + ATP => 4-Amino-2-methyl-5-diphosphomethylpyrimidine + ADP  (cytosol)

6. 2-methyl-4-amino-5-hydroxymethylpyrimidine-diphosphate:4-methyl-5-(2-phosphoethyl)-thiazole 2-methyl-4-aminopyridine-5-methenyltransferase, EC 2.5.1.3
   4-Methyl-5--2-phosphoethyl-thiazole + H+ + 4-Amino-2-methyl-5-diphosphomethylpyrimidine => PPi + Thiamine phosphate  (cytosol)

7. ATP:thiamin-phosphate phosphotransferase, EC 2.7.4.16
   Thiamine phosphate + ATP => ADP + TPP  (cytosol)

8. thiamine-phosphate diphosphorylase, EC 2.5.1.3
   2-(2-Carboxy-4-methylthiazol-5-yl)ethyl phosphate + 2 H+ + 4-Amino-2-methyl-5-diphosphomethylpyrimidine => CO2 + PPi + Thiamine phosphate  (cytosol)

9. 1-Deoxy-D-xylulose-5-phosphate pyruvate-lyase (carboxylating), EC 2.2.1.7
   Pyruvate + H+ + Glyceraldehyde3-phosphate => CO2 + 1-deoxy-D-xylulose5-phosphate  (cytosol)

10. rxn02485
   Toxopyrimidine => AIR  (cytosol)